Gut microbiome atlas model msp_0050: Histidine metabolism
Organism: Anaerobutyricum hallii (metagenomic species pangenome msp_0050)
12 reactions.
The model file names no subsystems; reactions are grouped by the subsystem or pathway that their identifiers have in BiGG, VMH, KEGG or MetaCyc, so a group may be only a fragment of its pathway.

- ATP + PRPP => PPi + Phosphoribosyl-ATP in the cytosol. 1-(5-Phospho-D-ribosyl)-ATP:pyrophosphate phosphoribosyl-transferase (EC 2.4.2.17), no gene assigned.
- H2O + Phosphoribosyl-ATP => PPi + Phosphoribosyl-AMP in the cytosol. Phosphoribosyl-ATP pyrophosphohydrolase (EC 3.6.1.31), no gene assigned.
- H2O + Phosphoribosyl-AMP <=> phosphoribosylformiminoaicar-phosphate in the cytosol. 1-(5-phospho-D-ribosyl)-AMP 1,6-hydrolase (EC 3.5.4.19), no gene assigned.
- phosphoribosylformiminoaicar-phosphate <=> phosphoribulosylformimino-AICAR-phosphate in the cytosol. N-(5'-Phospho-D-ribosylformimino)-5-amino-1- (EC 5.3.1.16), no gene assigned.
- L-Glutamine + phosphoribulosylformimino-AICAR-phosphate => L-Glutamate + H+ + D-erythro-imidazol-glycerol-phosphate + AICAR in the cytosol. Imidazole-glycerol-3-phosphate synthase (EC 2.4.2.-, 4.1.3.-, 4.3.2.10), no gene assigned.
- L-Glutamate + 5-Formiminotetrahydrofolate <=> Tetrahydrofolate + N-Formimino-L-glutamate in the cytosol. 5-Formiminotetrahydrofolate:L-glutamate N-formiminotransferase (EC 2.1.2.5), no gene assigned.
- 2-Oxoglutarate + L-histidinol-phosphate <=> L-Glutamate + imidazole acetol-phosphate in the cytosol. 5-Amino-2-oxopentanoate:2-oxoglutarate aminotransferase (EC 2.6.1.9), no gene assigned.
- D-erythro-imidazol-glycerol-phosphate => H2O + imidazole acetol-phosphate in the cytosol. D-erythro-1-(Imidazol-4-yl)glycerol 3-phosphate hydro-lyase (EC 4.2.1.19), no gene assigned.
- L-Histidine <=> NH3 + Urocanate in the cytosol. L-Histidine ammonia-lyase (EC 4.3.1.3), no gene assigned.
- H2O + 4-Imidazolone-5-propanoate => N-Formimino-L-glutamate in the cytosol. 4-imidazolone-5-propanoate amidohydrolase (EC 3.5.2.7), no gene assigned.
- 4-Imidazolone-5-propanoate => H2O + Urocanate in the cytosol. 4,5-Dihydro-4-oxo-5-imidazolepropanoate hydro-lyase (EC 4.2.1.49), no gene assigned.
- H2O + L-histidinol-phosphate => Phosphate + H+ + L-Histidinol in the cytosol. L-Histidinol-phosphate phosphohydrolase (EC 3.1.3.15), no gene assigned.